One subsystem of agita_genomic (mishakula-group/Dechloromonas_agitata_GSM), a genome-scale metabolic model of an organism or community that the file does not name: 33 reactions and 2 genes.

1. Butanoate:CoA ligase (AMP-forming), EC 6.2.1.3
   ATP-c0 + CoA-c0 + Butyrate -> PPi-c0 + H+-c0 + AMP-c0 + Butyryl-CoA-c0  (cytosol)
   Genes: NZ_KI912532_1_2278586_2280244 or NZ_KI912532_1_615450_613840
   KEGG R01176; MetaNetX MNXR106852

2. fatty-acid--CoA ligase (Iso-C16:1), EC 6.2.1.3
   ATP-c0 + CoA-c0 + Fatty acid (Iso-C16-c0 <-> PPi-c0 + H+-c0 + AMP-c0 + Iso-C16:1 CoA  (cytosol)
   Genes: NZ_KI912532_1_2278586_2280244 or NZ_KI912532_1_615450_613840

3. fatty-acid--CoA ligase (anteiso-C17:1), EC 6.2.1.3
   ATP-c0 + CoA-c0 + Fatty acid (Anteiso-C17-c0 <-> PPi-c0 + H+-c0 + AMP-c0 + Anteiso-C17:1 CoA  (cytosol)
   Genes: NZ_KI912532_1_2278586_2280244 or NZ_KI912532_1_615450_613840

4. fatty-acid--CoA ligase (Iso-C17:1), EC 6.2.1.3
   ATP-c0 + CoA-c0 + Fatty acid (Iso-C17-c0 <-> PPi-c0 + H+-c0 + AMP-c0 + Iso-C17:1 CoA  (cytosol)
   Genes: NZ_KI912532_1_2278586_2280244 or NZ_KI912532_1_615450_613840

5. Palmitate:CoA ligase (AMP-forming), EC 6.2.1.3
   ATP-c0 + CoA-c0 + Palmitate-c0 -> PPi-c0 + H+-c0 + AMP-c0 + Palmitoyl-CoA-c0  (cytosol)
   Genes: NZ_KI912532_1_2278586_2280244 or NZ_KI912532_1_615450_613840
   KEGG R01280; MetaNetX MNXR99153

6. FACOAL140(ISO), EC 6.2.1.3
   ATP-c0 + CoA-c0 + fa1 -> PPi-c0 + AMP-c0 + fa1coa  (cytosol)
   Genes: NZ_KI912532_1_2278586_2280244 or NZ_KI912532_1_615450_613840

7. FACOAL150(anteiso), EC 6.2.1.3
   ATP-c0 + CoA-c0 + fa4 -> PPi-c0 + AMP-c0 + fa4coa  (cytosol)
   Genes: NZ_KI912532_1_2278586_2280244 or NZ_KI912532_1_615450_613840

8. FACOAL150(ISO), EC 6.2.1.3
   ATP-c0 + CoA-c0 + fa3 -> PPi-c0 + AMP-c0 + fa3coa  (cytosol)
   Genes: NZ_KI912532_1_2278586_2280244 or NZ_KI912532_1_615450_613840

9. FACOAL160(ISO), EC 6.2.1.3
   ATP-c0 + CoA-c0 + fa6 -> PPi-c0 + AMP-c0 + fa6coa  (cytosol)
   Genes: NZ_KI912532_1_2278586_2280244 or NZ_KI912532_1_615450_613840

10. FACOAL170(anteiso), EC 6.2.1.3
   ATP-c0 + CoA-c0 + fa12 -> PPi-c0 + AMP-c0 + fa12coa  (cytosol)
   Genes: NZ_KI912532_1_2278586_2280244 or NZ_KI912532_1_615450_613840

11. FACOAL170(ISO), EC 6.2.1.3
   ATP-c0 + CoA-c0 + fa11 -> PPi-c0 + AMP-c0 + fa11coa  (cytosol)
   Genes: NZ_KI912532_1_2278586_2280244 or NZ_KI912532_1_615450_613840

12. acyl-coenzyme A ligase, EC 6.2.1.3
   ATP-c0 + CoA-c0 + Myristic acid -> PPi-c0 + H+-c0 + AMP-c0 + Myristoyl-CoA-c0  (cytosol)
   Genes: NZ_KI912532_1_2278586_2280244 or NZ_KI912532_1_615450_613840

13. fatty-acid-CoA ligase (decanoate transport via vectoral Co-A coupling), EC 6.2.1.3
   ATP-c0 [cytosol] + CoA-c0 [cytosol] + H+-e0 [extracellular] + Decanoate [extracellular] -> PPi-c0 [cytosol] + 2 H+-c0 [cytosol] + AMP-c0 [cytosol] + Decanoyl-CoA-c0 [cytosol]
   Genes: NZ_KI912532_1_2278586_2280244 or NZ_KI912532_1_615450_613840

14. fatty-acid-CoA ligase (dodecanoate transport via vectoral Co-A coupling), EC 6.2.1.3
   ATP-c0 [cytosol] + CoA-c0 [cytosol] + H+-e0 [extracellular] + ddca [extracellular] -> PPi-c0 [cytosol] + 2 H+-c0 [cytosol] + AMP-c0 [cytosol] + Lauroyl-CoA-c0 [cytosol]
   Genes: NZ_KI912532_1_2278586_2280244 or NZ_KI912532_1_615450_613840

15. fatty-acid-CoA ligase (tetradecanoate transport via vectoral Co-A coupling), EC 6.2.1.3
   ATP-c0 [cytosol] + CoA-c0 [cytosol] + H+-e0 [extracellular] + Myristic acid [extracellular] -> PPi-c0 [cytosol] + 2 H+-c0 [cytosol] + AMP-c0 [cytosol] + Myristoyl-CoA-c0 [cytosol]
   Genes: NZ_KI912532_1_2278586_2280244 or NZ_KI912532_1_615450_613840

16. fatty-acid-CoA ligase (tetradecenoate transport via vectoral Co-A coupling), EC 6.2.1.3
   ATP-c0 [cytosol] + CoA-c0 [cytosol] + H+-e0 [extracellular] + tetradecenoate [extracellular] -> PPi-c0 [cytosol] + H+-c0 [cytosol] + AMP-c0 [cytosol] + Tetradecenoyl-CoA [cytosol]
   Genes: NZ_KI912532_1_2278586_2280244 or NZ_KI912532_1_615450_613840

17. fatty-acid-CoA ligase (hexadecanoate transport via vectoral Co-A coupling), EC 6.2.1.3
   ATP-c0 [cytosol] + CoA-c0 [cytosol] + H+-e0 [extracellular] + Palmitate-e0 [extracellular] -> PPi-c0 [cytosol] + 2 H+-c0 [cytosol] + AMP-c0 [cytosol] + Palmitoyl-CoA-c0 [cytosol]
   Genes: NZ_KI912532_1_2278586_2280244 or NZ_KI912532_1_615450_613840

18. fatty-acid-CoA ligase (hexadecenoate transport via vectoral Co-A coupling), EC 6.2.1.3
   ATP-c0 [cytosol] + CoA-c0 [cytosol] + H+-e0 [extracellular] + hexadecenoate [extracellular] -> PPi-c0 [cytosol] + H+-c0 [cytosol] + AMP-c0 [cytosol] + Hexadecenoyl-CoA [cytosol]
   Genes: NZ_KI912532_1_2278586_2280244 or NZ_KI912532_1_615450_613840

19. fatty-acid-CoA ligase (octadecanoate transport via vectoral Co-A coupling), EC 6.2.1.3
   ATP-c0 [cytosol] + CoA-c0 [cytosol] + H+-e0 [extracellular] + ocdca-e0 [extracellular] -> PPi-c0 [cytosol] + 2 H+-c0 [cytosol] + AMP-c0 [cytosol] + strcoa-c0 [cytosol]
   Genes: NZ_KI912532_1_2278586_2280244 or NZ_KI912532_1_615450_613840

20. fatty-acid-CoA ligase (octadecenoate transport via vectoral Co-A coupling), EC 6.2.1.3
   ATP-c0 [cytosol] + CoA-c0 [cytosol] + H+-e0 [extracellular] + octadecenoate [extracellular] -> PPi-c0 [cytosol] + H+-c0 [cytosol] + AMP-c0 [cytosol] + Octadecenoyl-CoA [cytosol]
   Genes: NZ_KI912532_1_2278586_2280244 or NZ_KI912532_1_615450_613840

21. fatty-acid-CoA ligase (hexanoate transport via vectoral Co-A coupling), EC 6.2.1.3
   ATP-c0 [cytosol] + CoA-c0 [cytosol] + H+-e0 [extracellular] + Hexanoate-e0 [extracellular] -> PPi-c0 [cytosol] + 2 H+-c0 [cytosol] + AMP-c0 [cytosol] + Hexanoyl-CoA [cytosol]
   Genes: NZ_KI912532_1_2278586_2280244 or NZ_KI912532_1_615450_613840

22. fatty-acid-CoA ligase (octanoate transport via vectoral Co-A coupling), EC 6.2.1.3
   ATP-c0 [cytosol] + CoA-c0 [cytosol] + H+-e0 [extracellular] + octanoate-e0 [extracellular] -> PPi-c0 [cytosol] + 2 H+-c0 [cytosol] + AMP-c0 [cytosol] + Octanoyl-CoA-c0 [cytosol]
   Genes: NZ_KI912532_1_2278586_2280244 or NZ_KI912532_1_615450_613840

23. octanoyl-CoA ligase, EC 6.2.1.3
   ATP-c0 + CoA-c0 + octanoate-c0 -> PPi-c0 + H+-c0 + AMP-c0 + Octanoyl-CoA-c0  (cytosol)
   Genes: NZ_KI912532_1_2278586_2280244 or NZ_KI912532_1_615450_613840
   MetaNetX MNXR99205

24. fatty-acid--CoA ligase (octadecynoate), EC 6.2.1.3
   ATP-c0 + CoA-c0 + octadecynoate -> PPi-c0 + AMP-c0 + Octadecynoyl-CoA  (cytosol)
   Genes: NZ_KI912532_1_2278586_2280244 or NZ_KI912532_1_615450_613840

25. acyl-coenzyme A ligase, EC 6.2.1.3
   ATP-c0 + CoA-c0 + ocdca-c0 -> PPi-c0 + H+-c0 + AMP-c0 + strcoa-c0  (cytosol)
   Genes: NZ_KI912532_1_2278586_2280244 or NZ_KI912532_1_615450_613840
   MetaNetX MNXR99164

26. acyl-coenzyme A ligase, EC 6.2.1.3
   ATP-c0 + CoA-c0 + ddca -> PPi-c0 + H+-c0 + AMP-c0 + Lauroyl-CoA-c0  (cytosol)
   Genes: NZ_KI912532_1_2278586_2280244 or NZ_KI912532_1_615450_613840
   MetaNetX MNXR120051

27. fatty-acid--CoA ligase (decanoate), peroxisomal, EC 6.2.1.3
   ATP-c0 + CoA-c0 + Decanoate -> PPi-c0 + H+-c0 + AMP-c0 + Decanoyl-CoA-c0  (cytosol)
   Genes: NZ_KI912532_1_2278586_2280244 or NZ_KI912532_1_615450_613840
   MetaNetX MNXR118203

28. fatty-acid--CoA ligase (Iso-C14:0), EC 6.2.1.3
   ATP-c0 + CoA-c0 + fa1 -> PPi-c0 + AMP-c0 + Iso-C14:0 CoA  (cytosol)
   Genes: NZ_KI912532_1_2278586_2280244 or NZ_KI912532_1_615450_613840

29. fatty-acid--CoA ligase (anteiso-C15:0), EC 6.2.1.3
   ATP-c0 + CoA-c0 + fa4 -> PPi-c0 + AMP-c0 + Anteiso-C15:0 CoA  (cytosol)
   Genes: NZ_KI912532_1_2278586_2280244 or NZ_KI912532_1_615450_613840

30. fatty-acid--CoA ligase (Iso-C15:0), EC 6.2.1.3
   ATP-c0 + CoA-c0 + fa3 -> PPi-c0 + AMP-c0 + Iso-C15:0 CoA  (cytosol)
   Genes: NZ_KI912532_1_2278586_2280244 or NZ_KI912532_1_615450_613840

31. fatty-acid--CoA ligase (Iso-C16:0), EC 6.2.1.3
   ATP-c0 + CoA-c0 + fa6 -> PPi-c0 + AMP-c0 + Iso-C16:0 CoA  (cytosol)
   Genes: NZ_KI912532_1_2278586_2280244 or NZ_KI912532_1_615450_613840

32. fatty-acid--CoA ligase (Iso-C17:0), EC 6.2.1.3
   ATP-c0 + CoA-c0 + fa11 -> PPi-c0 + AMP-c0 + Iso-C17:0 CoA  (cytosol)
   Genes: NZ_KI912532_1_2278586_2280244 or NZ_KI912532_1_615450_613840

33. acyl coa transferase (c18:1(c9)), EC 6.2.1.3
   ATP-c0 + CoA-c0 + Oleate-c0 -> PPi-c0 + H+-c0 + AMP-c0 + cis-octadec-9-enoyl-coa  (cytosol)
   Genes: NZ_KI912532_1_2278586_2280244 or NZ_KI912532_1_615450_613840
   MetaNetX MNXR122919

Subsystem: icosapentaenoate biosynthesis II (6-desaturase, mammals)